Nitrogen metabolism in Limosilactobacillus reuteri
Subsystem of Lreu_merged_gapfiled (Lactobacillus_reuteri_MM41A_GEM), a genome-scale metabolic model of Limosilactobacillus reuteri. It holds 5 reactions and 9 genes.
The model file names no subsystems; reactions are grouped by the subsystem or pathway that their identifiers have in BiGG, VMH, KEGG or MetaCyc, so a group may be only a fragment of its pathway.

- ATP + CO2 + Ammonium <=> ADP + Carbamoyl phosphate + 2 H+ in the cytosol. Carbamate kinase (EC 2.7.2.2), encoded by LLMG_RS11580_missing or MBLCLPDI_00469.
- Allantoin + H2O => Allantoate + H+ in the cytosol. Allantoinase (EC 3.5.2.5), encoded by MBLCLPDI_00130.
- H+ + NADH + 2 Nitric oxide => H2O + Nitrous oxide + NAD+ in the cytosol. NADH:flavorubredoxin oxidoreductase (EC 1.7.1.14), encoded by MBLCLPDI_00072 and b2710_missing.
- H+ + NADH + Nitrate => H2O + NAD+ + Nitrite in the cytosol. nitrate reductase NADH, encoded by MBLCLPDI_01103 and MBLCLPDI_01102 and MBLCLPDI_01101 and MBLCLPDI_01100.
- H+ + NADPH + Nitrate => H2O + NADP+ + Nitrite in the cytosol. nitrate reductase NADPH, encoded by MBLCLPDI_01103 and MBLCLPDI_01102 and MBLCLPDI_01101 and MBLCLPDI_01100.